One subsystem of SRR9220741.asm1 (Gibbons-Lab/2021_microbiome_course_data), a genome-scale metabolic model of an organism or community that the file does not name: 20 reactions and 25 genes.
The model file names no subsystems; reactions are grouped by the subsystem or pathway that their identifiers have in BiGG, VMH, KEGG or MetaCyc, so a group may be only a fragment of its pathway.

reaction | equation | compartment | EC | gene rule | PMID
3-deoxy-D-arabino-heptulosonate 7-phosphate synthetase | D-Erythrose 4-phosphate + H2O + Phosphoenolpyruvate → 2-Dehydro-3-deoxy-D-arabino-heptonate 7-phosphate + Phosphate | cytosol | 2.5.1.54 | k141_25_330 or k141_25_331 | -
3-dehydroquinate synthase | 2-Dehydro-3-deoxy-D-arabino-heptonate 7-phosphate → 3-Dehydroquinate + Phosphate | cytosol | 4.2.3.4 | k141_21_325 | -
3-dehydroquinate dehydratase, irreversible | 3-Dehydroquinate → 3-Dehydroshikimate + H2O | cytosol | 4.2.1.10 | k141_21_324 or k141_21_325 or k141_24_43 | -
Shikimate dehydrogenase | 3-Dehydroshikimate + H+ + NADPH ⇌ NADP+ + Shikimate | cytosol | 1.1.1.25, 1.1.1.282 | k141_21_138 or k141_21_325 | -
Shikimate kinase | ATP + Shikimate → ADP + H+ + Shikimate 5-phosphate | cytosol | 2.7.1.71 | k141_21_325 | -
3-phosphoshikimate 1-carboxyvinyltransferase | Phosphoenolpyruvate + Shikimate 5-phosphate ⇌ 5-O-(1-Carboxyvinyl)-3-phosphoshikimate + Phosphate | cytosol | 2.5.1.19 | k141_21_325 or k141_21_347 or k141_35_82 | -
Chorismate synthase | 5-O-(1-Carboxyvinyl)-3-phosphoshikimate → Chorismate + Phosphate | cytosol | 4.2.3.5 | k141_21_326 | -
Anthranilate synthase | Chorismate + L-Glutamine → Anthranilate + L-Glutamate + H+ + Pyruvate | cytosol | 4.1.3.27 | k141_21_79 or k141_25_60 or (k141_21_79 and k141_25_60) or (k141_21_79 and k141_35_124) | -
Anthranilate phosphoribosyltransferase | Anthranilate + 5-Phospho-alpha-D-ribose 1-diphosphate → Diphosphate + N-(5-Phospho-D-ribosyl)anthranilate | cytosol | 2.4.2.18 | k141_21_79 or k141_25_60 or k141_35_124 | -
Phosphoribosylanthranilate isomerase (irreversible) | N-(5-Phospho-D-ribosyl)anthranilate → 1-(2-Carboxyphenylamino)-1-deoxy-D-ribulose 5-phosphate | cytosol | 5.3.1.24 | k141_35_20 or k141_38_187 | -
Indole-3-glycerol-phosphate synthase | 1-(2-Carboxyphenylamino)-1-deoxy-D-ribulose 5-phosphate + H+ → C'-(3-Indolyl)-glycerol 3-phosphate + CO2 + H2O | cytosol | 4.1.1.48 | k141_21_80 or k141_25_60 | -
Tryptophan synthase (indoleglycerol phosphate) | C'-(3-Indolyl)-glycerol 3-phosphate + L-Serine → Glyceraldehyde 3-phosphate + H2O + L-Tryptophan | cytosol | 4.2.1.20 | k141_21_80 or k141_21_81 or (k141_21_80 and k141_21_81) | -
Tryptophan synthase (indoleglycerol phosphate) | C'-(3-Indolyl)-glycerol 3-phosphate → Glyceraldehyde 3-phosphate + Indole | cytosol | 4.1.2.8, 4.2.1.20 | k141_21_80 or k141_21_81 or (k141_21_80 and k141_21_81) | -
Tryptophan synthase (indole) | Indole + L-Serine → H2O + L-Tryptophan | cytosol | 4.2.1.122, 4.2.1.20 | k141_21_80 or (k141_21_80 and k141_21_81) | -
Phenylalanine transaminase | 2-Oxoglutarate + L-Phenylalanine ⇌ L-Glutamate + Phenylpyruvate | cytosol | 2.6.1.1, 2.6.1.5, 2.6.1.57, 2.6.1.9 | k141_21_131 or k141_23_32 or k141_25_24 or k141_25_255 or k141_25_304 or k141_38_205 or k141_7_9 | -
Tyrosine transaminase | 2-Oxoglutarate + L-Tyrosine ⇌ 3-(4-Hydroxyphenyl)pyruvate + L-Glutamate | cytosol | 2.6.1.1, 2.6.1.5, 2.6.1.57, 2.6.1.9 | k141_21_131 or k141_23_32 or k141_25_24 or k141_25_255 or k141_25_304 or k141_38_205 or k141_7_9 | -
Tyrosine transaminase  irreversible | 3-(4-Hydroxyphenyl)pyruvate + L-Glutamate → 2-Oxoglutarate + L-Tyrosine | cytosol | 2.6.1.1, 2.6.1.5, 2.6.1.57, 2.6.1.9 | k141_25_304 | -
Chorismate mutase | Chorismate → Prephenate | cytosol | 5.4.99.5 | k141_24_58 | -
Prephenate dehydrogenase | NAD+ + Prephenate → 3-(4-Hydroxyphenyl)pyruvate + CO2 + NADH | cytosol | 1.3.1.12 | k141_24_58 or k141_35_82 | -
Prephenate dehydratase | H+ + Prephenate → CO2 + H2O + Phenylpyruvate | cytosol | 4.2.1.51, 4.2.1.91 | k141_35_81 | -

Genes: k141_21_79, k141_25_60, k141_35_124, k141_24_58, k141_21_326, k141_25_330, k141_25_331, k141_21_325, k141_21_324, k141_24_43, k141_21_80, k141_21_131, k141_23_32, k141_25_24, k141_25_255, k141_25_304, k141_38_205, k141_7_9, k141_35_82, k141_35_81, k141_35_20, k141_38_187, k141_21_347, k141_21_138, k141_21_81

Subsystem: Tyrosine, Tryptophan, and Phenylalanine Metabolism